Lactobacillus buchneri DSM 20057 (Tjmoutinho/Lactobacillus): Pentose phosphate pathway
Organism: Lentilactobacillus buchneri DSM 20057
14 reactions and 20 genes.
The model file names no subsystems; reactions are grouped by the subsystem or pathway that their identifiers have in BiGG, VMH, KEGG or MetaCyc, so a group may be only a fragment of its pathway.

1. ATP:D-ribose 5-phosphotransferase, EC 2.7.1.15
   ATP + D-Ribose <-> ADP + H+ + ribose-5-phosphate  (cytosol)
   Genes: 1423728_._3_._peg_._949

2. ATP:D-ribose-5-phosphate diphosphotransferase, EC 2.7.6.1
   ATP + ribose-5-phosphate <-> AMP + H+ + PRPP  (cytosol)
   Genes: 1423728_._3_._peg_._2293 or 1423728_._3_._peg_._952

3. D-Ribose 1,5-phosphomutase, EC 5.4.2.2, 5.4.2.7
   Ribose 1-phosphate <-> ribose-5-phosphate  (cytosol)
   Genes: (1423728_._3_._peg_._198 or 1423728_._3_._peg_._561) or (1423728_._3_._peg_._1899 or 1423728_._3_._peg_._2187)

4. ATP:2-dehydro-3-deoxy-D-gluconate 6-phosphotransferase, EC 2.7.1.178, 2.7.1.45
   ATP + 2-keto-3-deoxygluconate <-> ADP + H+ + 2-Keto-3-deoxy-6-phosphogluconate  (cytosol)
   Genes: 1423728_._3_._peg_._809 or 1423728_._3_._peg_._988

5. ATP:(R)-glycerate 2-phosphotransferase, EC 2.7.1.-, 2.7.1.165, 2.7.1.31
   ATP + Glycerate <-> ADP + H+ + 2-Phospho-D-glycerate  (cytosol)
   Genes: 1423728_._3_._peg_._1493

6. 2-Deoxy-D-ribose 1-phosphate 1,5-phosphomutase, EC 5.4.2.7
   deoxyribose-1-phosphate <-> deoxyribose-5-phosphate  (cytosol)
   Genes: 1423728_._3_._peg_._198 or 1423728_._3_._peg_._561

7. 2-deoxy-D-ribose-5-phosphate acetaldehyde-lyase (D-glyceraldehyde-3-phosphate-forming), EC 4.1.2.4
   deoxyribose-5-phosphate <-> Acetaldehyde + Glyceraldehyde3-phosphate  (cytosol)
   Genes: 1423728_._3_._peg_._562

8. Deoxyribokinase, EC 2.7.1.15
   ADP + H+ + deoxyribose-5-phosphate <-> ATP + Thyminose  (cytosol)
   Genes: 1423728_._3_._peg_._949

9. ATP:D-Gluconate 6-phosphotransferase, EC 2.7.1.12
   ATP + GLCN <-> ADP + H+ + 6-Phospho-D-gluconate  (cytosol)
   Genes: (1423728_._3_._peg_._1647 or 1423728_._3_._peg_._1768) or (1423728_._3_._peg_._1647 or 1423728_._3_._peg_._1768)

10. 6-Phospho-D-gluconate:NADP+ 2-oxidoreductase (decarboxylating), EC 1.1.1.351, 1.1.1.44
   NADP + 6-Phospho-D-gluconate -> NADPH + CO2 + D-Ribulose5-phosphate  (cytosol)
   Genes: 1423728_._3_._peg_._1715 or 1423728_._3_._peg_._1757

11. D-Ribulose-5-phosphate 3-epimerase, EC 5.1.3.1
   D-Ribulose5-phosphate <-> D-Xylulose5-phosphate  (cytosol)
   Genes: 1423728_._3_._peg_._136

12. D-Xylulose 5-phosphate D-glyceraldehyde-3-phosphate-lyase (adding phosphate; acetyl-phosphate-forming), EC 4.1.2.22, 4.1.2.9
   Phosphate + D-Xylulose5-phosphate -> H2O + Glyceraldehyde3-phosphate + Acetylphosphate  (cytosol)
   Genes: 1423728_._3_._peg_._1740 or 1423728_._3_._peg_._873

13. beta-D-Glucose-6-phosphate:NADP+ 1-oxoreductase, EC 1.1.1.49
   NADP + beta-D-Glucose 6-phosphate <-> NADPH + H+ + 6-phospho-D-glucono-1-5-lactone  (cytosol)
   Genes: 1423728_._3_._peg_._1716

14. 6-Phospho-D-glucono-1,5-lactone lactonohydrolase, EC 3.1.1.31
   H2O + 6-phospho-D-glucono-1-5-lactone -> H+ + 6-Phospho-D-gluconate  (cytosol)
   Genes: 1423728_._3_._peg_._857